Purine metabolism in Clostridiales bacterium Marseille-P2986
Subsystem of 1852391.0 (lanl/friendlyNets), a genome-scale metabolic model of Clostridiales bacterium Marseille-P2986. It holds 57 reactions and 31 genes.
The model file names no subsystems; reactions are grouped by the subsystem or pathway that their identifiers have in BiGG, VMH, KEGG or MetaCyc, so a group may be only a fragment of its pathway.

1. XTP pyrophosphohydrolase, EC 3.6.1.-, 3.6.1.19, 3.6.1.66
   XTP + H2O -> XMP + PPi + 2 H+  (cytosol)
   Genes: MCX7950630.1

2. Xanthosine-5'-phosphate:L-glutamine amido-ligase (AMP-forming), EC 6.3.5.2
   H2O + ATP + L-Glutamine + XMP -> PPi + AMP + L-Glutamate + 3 H+ + GMP  (cytosol)
   Genes: MCX7950923.1 or MCX7950923.1

3. Guanosine 5'-monophosphate phosphohydrolase, EC 3.1.3.5
   GMP + H2O -> Guanosine + Phosphate  (cytosol)
   Genes: MCX7951049.1 or MCX7951984.1

4. guanosine:phosphate alpha-D-ribosyltransferase, EC 2.4.2.1, 2.4.2.15
   Phosphate + Guanosine <-> Guanine + Ribose 1-phosphate  (cytosol)
   Genes: MCX7951298.1

5. GMP:diphosphate 5-phospho-alpha-D-ribosyltransferase, EC 2.4.2.22, 2.4.2.7, 2.4.2.8
   PRPP + Guanine -> PPi + H+ + GMP  (cytosol)
   Genes: MCX7951698.1 or MCX7951832.1

6. ATP:GMP phosphotransferase, EC 2.7.4.8
   ATP + H+ + GMP -> ADP + GDP  (cytosol)

7. Deoxyguanosine:orthophosphate ribosyltransferase, EC 2.4.2.1, 2.4.2.4
   Phosphate + Deoxyguanosine <-> Guanine + deoxyribose-1-phosphate  (cytosol)
   Genes: MCX7951298.1

8. Deoxyadenosine:orthophosphate ribosyltransferase, EC 2.4.2.1
   Phosphate + Deoxyadenosine <-> deoxyribose-1-phosphate + Adenine  (cytosol)
   Genes: MCX7951298.1

9. AMP:diphosphate phospho-D-ribosyltransferase, EC 2.4.2.7, 2.4.2.8
   PRPP + Adenine -> PPi + AMP + H+  (cytosol)
   Genes: MCX7951724.1

10. Adenosine:phosphate alpha-D-ribosyltransferase, EC 2.4.2.1
   Phosphate + Adenosine <-> Adenine + Ribose 1-phosphate  (cytosol)
   Genes: MCX7951298.1

11. inosine:phosphate alpha-D-ribosyltransferase, EC 2.4.2.1, 2.4.2.15
   Phosphate + Inosine <-> Ribose 1-phosphate + HYXN  (cytosol)
   Genes: MCX7951298.1

12. IMP:diphosphate phospho-D-ribosyltransferase, EC 2.4.2.8
   PRPP + HYXN -> IMP + PPi + H+  (cytosol)
   Genes: MCX7951698.1 or MCX7951832.1

13. IMP:L-aspartate ligase (GDP-forming), EC 6.3.4.4
   GTP + L-Aspartate + IMP -> Phosphate + GDP + 2 H+ + Adenylosuccinate  (cytosol)
   Genes: MCX7951915.1

14. N6-(1,2-dicarboxyethyl)AMP AMP-lyase (fumarate-forming), EC 4.3.2.2
   Adenylosuccinate <-> AMP + Fumarate  (cytosol)
   Genes: MCX7951775.1 or MCX7951775.1

15. 1-(5'-Phosphoribosyl)-5-amino-4-(N-succinocarboxamide)-imidazole AMP-lyase, EC 4.3.2.2
   SAICAR <-> H+ + Fumarate + AICAR  (cytosol)
   Genes: MCX7951775.1

16. 1-(5'-Phosphoribosyl)-5-amino-4-imidazolecarboxamide:pyrophosphate phosphoribosyltransferase, EC 2.4.2.7
   AICAR + PPi + H+ <-> 5-Amino-4-imidazolecarboxyamide + PRPP  (cytosol)
   Genes: MCX7951724.1

17. 5-phosphoribosylamine:diphosphate phospho-alpha-D-ribosyltransferase (glutamate-amidating), EC 2.4.2.14
   H2O + L-Glutamine + PRPP -> 5-Phosphoribosylamine + PPi + L-Glutamate + H+  (cytosol)
   Genes: MCX7951905.1

18. 5-Phospho-D-ribosylamine:glycine ligase (ADP-forming), EC 6.3.4.13
   ATP + Glycine + 5-Phosphoribosylamine -> ADP + Phosphate + H+ + GAR  (cytosol)
   Genes: MCX7951901.1

19. 10-Formyltetrahydrofolate:5'-phosphoribosylglycinamide formyltransferase, EC 2.1.2.2
   10-Formyltetrahydrofolate + GAR <-> H+ + Tetrahydrofolate + N-Formyl-GAR  (cytosol)
   Genes: MCX7951903.1

20. 10-Formyltetrahydrofolate:5'-phosphoribosyl-5-amino-4-imidazolecarboxamide formyltransferase, EC 2.1.2.3
   10-Formyltetrahydrofolate + AICAR <-> Tetrahydrofolate + FAICAR  (cytosol)
   Genes: MCX7951902.1

21. IMP 1,2-hydrolase (decyclizing), EC 2.1.2.3, 3.5.4.10
   H2O + IMP <-> FAICAR  (cytosol)
   Genes: MCX7951902.1

22. 5'-Phosphoribosylformylglycinamide:L-glutamine amido-ligase (ADP-forming), EC 6.3.5.3
   H2O + ATP + L-Glutamine + N-Formyl-GAR -> ADP + Phosphate + L-Glutamate + H+ + 5'-Phosphoribosylformylglycinamidine  (cytosol)
   Genes: (MCX7951906.1 or MCX7951082.1) and MCX7951079.1 and MCX7951078.1

23. 2-(Formamido)-N1-(5-phosphoribosyl)acetamidine cyclo-ligase (ADP-forming), EC 6.3.3.1
   5'-Phosphoribosylformylglycinamidine + ATP -> AIR + ADP + Phosphate + H+  (cytosol)
   Genes: MCX7951904.1

24. 5-amino-1-(5-phospho-D-ribosyl)imidazole:carbon-dioxide ligase (ADP-forming), EC 6.3.4.18
   ATP + H2CO3 + AIR -> ADP + Phosphate + H+ + 5-phosphoribosyl-5-carboxyaminoimidazole  (cytosol)
   Genes: MCX7951080.1

25. 5-carboxyamino-1-(5-phospho-D-ribosyl)imidazole carboxymutase, EC 5.4.99.18
   5-phosphoribosyl-5-carboxyaminoimidazole <-> 5'-Phosphoribosyl-4-carboxy-5-aminoimidazole  (cytosol)
   Genes: MCX7951081.1

26. 1-(5-Phosphoribosyl)-5-amino-4-carboxyimidazole:L-aspartate ligase (ADP-forming), EC 6.3.2.6
   5'-Phosphoribosyl-4-carboxy-5-aminoimidazole + ATP + L-Aspartate -> SAICAR + ADP + Phosphate + H+  (cytosol)
   Genes: MCX7951077.1

27. Inosine 5'-monophosphate phosphohydrolase, EC 3.1.3.5, 3.1.3.99
   H2O + IMP -> Phosphate + Inosine  (cytosol)
   Genes: MCX7951049.1 or MCX7951984.1

28. IMP:NAD+ oxidoreductase, EC 1.1.1.205
   H2O + NAD + IMP <-> NADH + H+ + XMP  (cytosol)
   Genes: MCX7950922.1

29. Xanthosine 5'-phosphate phosphohydrolase, EC 3.1.3.5
   H2O + XMP -> Xanthosine + Phosphate  (cytosol)
   Genes: MCX7951049.1 or MCX7951984.1

30. Xanthosine:orthophosphate ribosyltransferase, EC 2.4.2.-, 2.4.2.1
   Phosphate + Xanthosine <-> XAN + Ribose 1-phosphate  (cytosol)
   Genes: MCX7951298.1

31. Deoxyinosine:orthophosphate ribosyltransferase, EC 2.4.2.1, 2.4.2.4
   Phosphate + Deoxyinosine <-> HYXN + deoxyribose-1-phosphate  (cytosol)
   Genes: MCX7951298.1

32. ATP:guanosine 5'-phosphotransferase, EC 2.7.1.73
   ATP + Guanosine -> ADP + H+ + GMP  (cytosol)

33. guanosine-3',5'-bis(diphosphate) 3'-diphosphohydrolase, EC 3.1.7.2
   Guanosine 3',5'-bis(diphosphate) + H2O -> GDP + PPi  (cytosol)
   Genes: MCX7951725.1

34. 2'-Deoxyguanosine 5'-triphosphate:oxydized-thioredoxin 2'-oxidoreductase, EC 1.17.4.2
   GTP + trdrd -> H2O + dGTP + trdox  (cytosol)
   Genes: MCX7950805.1

35. dGTP:pyruvate 2-O-phosphotransferase, EC 2.7.1.40
   dGTP + Pyruvate <-> dGDP + Phosphoenolpyruvate + H+  (cytosol)
   Genes: MCX7950940.1

36. dATP:pyruvate 2-O-phosphotransferase, EC 2.7.1.40
   Pyruvate + dATP <-> Phosphoenolpyruvate + H+ + dADP  (cytosol)
   Genes: MCX7950940.1

37. ATP:dADP phosphotransferase, EC 2.7.4.6
   ATP + dADP <-> ADP + dATP  (cytosol)
   Genes: MCX7950910.1

38. ATP:dGDP phosphotransferase, EC 2.7.4.6
   ATP + dGDP <-> ADP + dGTP  (cytosol)
   Genes: MCX7950910.1

39. ATP:GDP phosphotransferase, EC 2.7.4.6
   ATP + GDP <-> ADP + GTP  (cytosol)
   Genes: MCX7950910.1

40. Adenosine 5'-monophosphate phosphohydrolase, EC 3.1.3.5
   H2O + AMP -> Phosphate + Adenosine  (cytosol)
   Genes: MCX7951049.1 or MCX7951984.1

41. ATP:adenosine 5'-phosphotransferase, EC 2.7.1.20, 2.7.1.74
   ATP + Adenosine -> ADP + AMP + H+  (cytosol)

42. ATP:IDP phosphotransferase, EC 2.7.4.6
   ATP + IDP <-> ADP + ITP  (cytosol)
   Genes: MCX7950910.1

43. Inosine 5'-triphosphate pyrophosphohydrolase, EC 3.6.1.-, 3.6.1.19, 3.6.1.8
   ITP + H2O -> PPi + 2 H+ + IMP  (cytosol)
   Genes: MCX7950630.1

44. GTP:pyruvate 2-O-phosphotransferase, EC 2.7.1.40
   Pyruvate + GTP -> GDP + Phosphoenolpyruvate + H+  (cytosol)
   Genes: MCX7950940.1

45. ATP:GTP 3'-diphosphotransferase, EC 2.7.6.5
   ATP + GTP -> Guanosine 5'-triphosphate,3'-diphosphate + AMP + 2 H+  (cytosol)
   Genes: MCX7950741.1 or MCX7951725.1

46. 2'-Deoxyguanosine 5'-diphosphate:oxidized-thioredoxin 2'-oxidoreductase, EC 1.17.4.1
   GDP + trdrd -> H2O + dGDP + trdox  (cytosol)
   Genes: MCX7951848.1

47. ATP:carbamate phosphotransferase, EC 2.7.2.2
   ATP + CO2 + NH3 <-> ADP + 2 H+ + Carbamoylphosphate  (cytosol)
   Genes: MCX7951879.1

48. 2'-Deoxyinosine-5'-triphosphate pyrophosphohydrolase, EC 3.6.1.-, 3.6.1.19
   dITP + H2O -> dIMP + PPi + 2 H+  (cytosol)
   Genes: MCX7950630.1

49. 2'-Deoxyadenosine 5'-triphosphate:oxydized-thioredoxin 2'-oxidoreductase, EC 1.17.4.2
   ATP + trdrd -> H2O + dATP + trdox  (cytosol)
   Genes: MCX7950805.1

50. rxn04457
   5-Hydroxy-2-oxo-4-ureido-2,5-dihydro-1H-imidazole-5-carboxylate -> (R)-Allantoin + CO2  (cytosol)

51. 2'-Deoxyguanosine 5'-monophosphate phosphohydrolase, EC 3.1.3.5
   dGMP + H2O -> Deoxyguanosine + Phosphate  (cytosol)
   Genes: MCX7951984.1 or MCX7951049.1

52. ATP:deoxyguanosine 5'-phosphotransferase, EC 2.7.1.113
   ATP + Deoxyguanosine -> ADP + H+ + dGMP  (cytosol)
   Genes: MCX7950469.1 and MCX7950469.1

53. ATP:(d)GMP phosphotransferase, EC 2.7.4.12, 2.7.4.8
   ATP + H+ + dGMP -> ADP + dGDP  (cytosol)

54. dGTP triphosphohydrolase, EC 3.1.5.1
   Deoxyguanosine + Triphosphate -> H2O + dGTP  (cytosol)

55. ATP:deoxyadenosine 5'-phosphotransferase, EC 2.7.1.76
   ATP + Deoxyadenosine -> dAMP + ADP + H+  (cytosol)
   Genes: MCX7950469.1 and MCX7950469.1

56. 2'-Deoxyadenosine 5'-monophosphate phosphohydrolase, EC 3.1.3.5
   H2O + dAMP -> Phosphate + Deoxyadenosine  (cytosol)
   Genes: MCX7951049.1 or MCX7951984.1

57. ATP:dAMP phosphotransferase, EC 2.7.4.11, 2.7.4.3
   ATP + H+ + dAMP -> ADP + dADP  (cytosol)

Genes: MCX7951698.1, MCX7951832.1, MCX7951298.1, MCX7951775.1, MCX7951724.1, MCX7950630.1, MCX7951725.1, MCX7951049.1, MCX7951984.1, MCX7950940.1, MCX7950923.1, MCX7950805.1, MCX7950469.1, MCX7951905.1, MCX7950910.1, MCX7951915.1, MCX7951077.1, MCX7951902.1, MCX7951081.1, MCX7951901.1, MCX7950741.1, MCX7951904.1, MCX7950922.1, MCX7951906.1, MCX7951082.1, MCX7951079.1, MCX7951078.1, MCX7951848.1, MCX7951879.1, MCX7951080.1, MCX7951903.1